Endocytosis in Saccharomyces cerevisiae S288C
Subsystem of The Consensus Genome-Scale Metabolic Model of Yeast (ankueken/concordant_complexes), a genome-scale metabolic model of Saccharomyces cerevisiae S288C. It holds 24 reactions and 2 genes.

- ATP + H+ + 1-phosphatidyl-1D-myo-inositol 4-phosphate (1-16:0, 2-16:1) → ADP + 1-phosphatidyl-1D-myo-inositol 4,5-bisphosphate (1-16:0, 2-16:1) in the nucleus. PI 4-P 5-kinase (1-16:0, 2-16:1), nucleus, encoded by MSS4 [YDR208W]. NOTES: model.S(607,1544) curated (PR #222)
- ATP + H+ + 1-phosphatidyl-1D-myo-inositol 4-phosphate (1-16:1, 2-16:1) → ADP + 1-phosphatidyl-1D-myo-inositol 4,5-bisphosphate (1-16:1, 2-16:1) in the nucleus. PI 4-P 5-kinase (1-16:1, 2-16:1), nucleus, encoded by MSS4 [YDR208W]. NOTES: model.S(607,1545) curated (PR #222)
- ATP + H+ + 1-phosphatidyl-1D-myo-inositol 4-phosphate (1-18:0, 2-16:1) → ADP + 1-phosphatidyl-1D-myo-inositol 4,5-bisphosphate (1-18:0, 2-16:1) in the nucleus. PI 4-P 5-kinase (1-18:0, 2-16:1), nucleus, encoded by MSS4 [YDR208W]. NOTES: model.S(607,1546) curated (PR #222)
- ATP + H+ + 1-phosphatidyl-1D-myo-inositol 4-phosphate (1-18:1, 2-16:1) → ADP + 1-phosphatidyl-1D-myo-inositol 4,5-bisphosphate (1-18:1, 2-16:1) in the nucleus. PI 4-P 5-kinase (1-18:1, 2-16:1), nucleus, encoded by MSS4 [YDR208W]. NOTES: model.S(607,1547) curated (PR #222)
- ATP + H+ + 1-phosphatidyl-1D-myo-inositol 4-phosphate (1-16:0, 2-18:1) → ADP + 1-phosphatidyl-1D-myo-inositol 4,5-bisphosphate (1-16:0, 2-18:1) in the nucleus. PI 4-P 5-kinase (1-16:0, 2-18:1), nucleus, encoded by MSS4 [YDR208W]. NOTES: model.S(607,1548) curated (PR #222)
- ATP + H+ + 1-phosphatidyl-1D-myo-inositol 4-phosphate (1-16:1, 2-18:1) → ADP + 1-phosphatidyl-1D-myo-inositol 4,5-bisphosphate (1-16:1, 2-18:1) in the nucleus. PI 4-P 5-kinase (1-16:1, 2-18:1), nucleus, encoded by MSS4 [YDR208W]. NOTES: model.S(607,1549) curated (PR #222)
- ATP + H+ + 1-phosphatidyl-1D-myo-inositol 4-phosphate (1-18:0, 2-18:1) → ADP + 1-phosphatidyl-1D-myo-inositol 4,5-bisphosphate (1-18:0, 2-18:1) in the nucleus. PI 4-P 5-kinase (1-18:0, 2-18:1), nucleus, encoded by MSS4 [YDR208W]. NOTES: model.S(607,1550) curated (PR #222)
- ATP + H+ + 1-phosphatidyl-1D-myo-inositol 4-phosphate (1-18:1, 2-18:1) → ADP + 1-phosphatidyl-1D-myo-inositol 4,5-bisphosphate (1-18:1, 2-18:1) in the nucleus. PI 4-P 5-kinase (1-18:1, 2-18:1), nucleus, encoded by MSS4 [YDR208W]. NOTES: model.S(607,1551) curated (PR #222)
- H+ + ATP + 1-phosphatidyl-1D-myo-inositol 4-phosphate (1-16:0, 2-16:1) → ADP + 1-phosphatidyl-1D-myo-inositol 4,5-bisphosphate (1-16:0, 2-16:1) in the cell envelope. PI 4-P 5-kinase (1-16:0, 2-16:1), cell envelope, encoded by MSS4 [YDR208W]. NOTES: model.S(600,1552) curated (PR #222)
- H+ + ATP + 1-phosphatidyl-1D-myo-inositol 4-phosphate (1-16:1, 2-16:1) → ADP + 1-phosphatidyl-1D-myo-inositol 4,5-bisphosphate (1-16:1, 2-16:1) in the cell envelope. PI 4-P 5-kinase (1-16:1, 2-16:1), cell envelope, encoded by MSS4 [YDR208W]. NOTES: model.S(600,1553) curated (PR #222)
- H+ + ATP + 1-phosphatidyl-1D-myo-inositol 4-phosphate (1-18:0, 2-16:1) → ADP + 1-phosphatidyl-1D-myo-inositol 4,5-bisphosphate (1-18:0, 2-16:1) in the cell envelope. PI 4-P 5-kinase (1-18:0, 2-16:1), cell envelope, encoded by MSS4 [YDR208W]. NOTES: model.S(600,1554) curated (PR #222)
- H+ + ATP + 1-phosphatidyl-1D-myo-inositol 4-phosphate (1-18:1, 2-16:1) → ADP + 1-phosphatidyl-1D-myo-inositol 4,5-bisphosphate (1-18:1, 2-16:1) in the cell envelope. PI 4-P 5-kinase (1-18:1, 2-16:1), cell envelope, encoded by MSS4 [YDR208W]. NOTES: model.S(600,1555) curated (PR #222)
- H+ + ATP + 1-phosphatidyl-1D-myo-inositol 4-phosphate (1-16:0, 2-18:1) → ADP + 1-phosphatidyl-1D-myo-inositol 4,5-bisphosphate (1-16:0, 2-18:1) in the cell envelope. PI 4-P 5-kinase (1-16:0, 2-18:1), cell envelope, encoded by MSS4 [YDR208W]. NOTES: model.S(600,1556) curated (PR #222)
- H+ + ATP + 1-phosphatidyl-1D-myo-inositol 4-phosphate (1-16:1, 2-18:1) → ADP + 1-phosphatidyl-1D-myo-inositol 4,5-bisphosphate (1-16:1, 2-18:1) in the cell envelope. PI 4-P 5-kinase (1-16:1, 2-18:1), cell envelope, encoded by MSS4 [YDR208W]. NOTES: model.S(600,1557) curated (PR #222)
- H+ + ATP + 1-phosphatidyl-1D-myo-inositol 4-phosphate (1-18:0, 2-18:1) → ADP + 1-phosphatidyl-1D-myo-inositol 4,5-bisphosphate (1-18:0, 2-18:1) in the cell envelope. PI 4-P 5-kinase (1-18:0, 2-18:1), cell envelope, encoded by MSS4 [YDR208W]. NOTES: model.S(600,1558) curated (PR #222)
- H+ + ATP + 1-phosphatidyl-1D-myo-inositol 4-phosphate (1-18:1, 2-18:1) → ADP + 1-phosphatidyl-1D-myo-inositol 4,5-bisphosphate (1-18:1, 2-18:1) in the cell envelope. PI 4-P 5-kinase (1-18:1, 2-18:1), cell envelope, encoded by MSS4 [YDR208W]. NOTES: model.S(600,1559) curated (PR #222)
- H+ + phosphatidylcholine (1-16:0, 2-16:1) + H2O → choline + phosphatidate (1-16:0, 2-16:1) in the cell envelope. PC phospholipase D (1-16:0, 2-16:1), cell envelope, encoded by SPO14 [YKR031C]. NOTES: model.S(600,1778) curated (PR #222)
- H+ + H2O + phosphatidylcholine (1-16:1, 2-16:1) → choline + phosphatidate (1-16:1, 2-16:1) in the cell envelope. PC phospholipase D (1-16:1, 2-16:1), cell envelope, encoded by SPO14 [YKR031C]. NOTES: model.S(600,1779) curated (PR #222)
- H+ + H2O + phosphatidylcholine (1-18:0, 2-16:1) → choline + phosphatidate (1-18:0, 2-16:1) in the cell envelope. PC phospholipase D (1-18:0, 2-16:1), cell envelope, encoded by SPO14 [YKR031C]. NOTES: model.S(600,1780) curated (PR #222)
- H+ + H2O + phosphatidylcholine (1-18:1, 2-16:1) → choline + phosphatidate (1-18:1, 2-16:1) in the cell envelope. PC phospholipase D (1-18:1, 2-16:1), cell envelope, encoded by SPO14 [YKR031C]. NOTES: model.S(600,1781) curated (PR #222)
- H+ + H2O + phosphatidylcholine (1-16:0, 2-18:1) → choline + phosphatidate (1-16:0, 2-18:1) in the cell envelope. PC phospholipase D (1-16:0, 2-18:1), cell envelope, encoded by SPO14 [YKR031C]. NOTES: model.S(600,1782) curated (PR #222)
- H+ + H2O + phosphatidylcholine (1-16:1, 2-18:1) → choline + phosphatidate (1-16:1, 2-18:1) in the cell envelope. PC phospholipase D (1-16:1, 2-18:1), cell envelope, encoded by SPO14 [YKR031C]. NOTES: model.S(600,1783) curated (PR #222)
- H+ + H2O + phosphatidylcholine (1-18:0, 2-18:1) → choline + phosphatidate (1-18:0, 2-18:1) in the cell envelope. PC phospholipase D (1-18:0, 2-18:1), cell envelope, encoded by SPO14 [YKR031C]. NOTES: model.S(600,1784) curated (PR #222)
- H+ + H2O + phosphatidylcholine (1-18:1, 2-18:1) → choline + phosphatidate (1-18:1, 2-18:1) in the cell envelope. PC phospholipase D (1-18:1, 2-18:1), cell envelope, encoded by SPO14 [YKR031C]. NOTES: model.S(600,1785) curated (PR #222)

Genes: MSS4, SPO14